Pyrimidine metabolism in Ligilactobacillus salivarius
Subsystem of Lactobacillus salivarius strain NCIMB8816 (Tjmoutinho/Lactobacillus), a genome-scale metabolic model of Ligilactobacillus salivarius. It holds 39 reactions and 34 genes.
The model file names no subsystems; reactions are grouped by the subsystem or pathway that their identifiers have in BiGG, VMH, KEGG or MetaCyc, so a group may be only a fragment of its pathway.

1. ATP:CMP phosphotransferase (rxn00364_c), EC 2.7.4.14, 2.7.4.25
   ATP + CMP + H+ <-> ADP + CDP  (cytosol)
   Genes: 1624__SBML_DOT/SBML_DOT__peg_._1592

2. 2'-Deoxycytidine diphosphate:oxidized-thioredoxin 2'-oxidoreductase (rxn06076_c), EC 1.17.4.1
   CDP + trdrd -> H2O + dCDP + trdox  (cytosol)
   Genes: 1624__SBML_DOT/SBML_DOT__peg_._113 and 1624__SBML_DOT/SBML_DOT__peg_._114 and 1624__SBML_DOT/SBML_DOT__peg_._115

3. ATP:dCDP phosphotransferase (rxn01673_c), EC 2.7.4.6
   ATP + dCDP <-> ADP + dCTP  (cytosol)
   Genes: 1624__SBML_DOT/SBML_DOT__peg_._940

4. ATP:dCMP phosphotransferase (rxn01219_c), EC 2.7.4.14, 2.7.4.25
   ATP + H+ + dCMP <-> ADP + dCDP  (cytosol)
   Genes: 1624__SBML_DOT/SBML_DOT__peg_._1592

5. NADPH:oxidized-thioredoxin oxidoreductase (rxn05289_c), EC 1.6.4.5, 1.8.1.9
   NADPH + H+ + trdox <-> NADP + trdrd  (cytosol)
   Genes: 1624__SBML_DOT/SBML_DOT__peg_._147 or 1624__SBML_DOT/SBML_DOT__peg_._632

6. 2'-Deoxyuridine 5'-triphosphate:oxydized-thioredoxin 2'-oxidoreductase (rxn05235_c), EC 1.17.4.2
   CTP + trdrd -> H2O + dCTP + trdox  (cytosol)
   Genes: 1624__SBML_DOT/SBML_DOT__peg_._253

7. 2'-Deoxyuridine 5'-triphosphate:oxydized-thioredoxin 2'-oxidoreductase (rxn05236_c), EC 1.17.4.2
   UTP + trdrd -> H2O + dUTP + trdox  (cytosol)
   Genes: 1624__SBML_DOT/SBML_DOT__peg_._253

8. ATP:dUDP phosphotransferase (rxn01678_c), EC 2.7.4.6
   ATP + dUDP <-> ADP + dUTP  (cytosol)
   Genes: 1624__SBML_DOT/SBML_DOT__peg_._940

9. dUTP nucleotidohydrolase (rxn01519_c), EC 3.6.1.19, 3.6.1.23
   H2O + dUTP -> PPi + 2 H+ + dUMP  (cytosol)
   Genes: 1624__SBML_DOT/SBML_DOT__peg_._132

10. ATP:deoxyuridine 5'-phosphotransferase (rxn01518_c), EC 2.7.1.21
   ATP + Deoxyuridine <-> ADP + H+ + dUMP  (cytosol)
   Genes: 1624__SBML_DOT/SBML_DOT__peg_._1339

11. ATP:dUMP phosphotransferase (rxn01517_c), EC 2.7.4.4, 2.7.4.9
   ATP + H+ + dUMP <-> ADP + dUDP  (cytosol)
   Genes: 1624__SBML_DOT/SBML_DOT__peg_._1360

12. 5,10-Methylenetetrahydrofolate:dUMP C-methyltransferase (rxn01520_c), EC 2.1.1.45
   5-10-Methylenetetrahydrofolate + dUMP -> dTMP + Dihydrofolate  (cytosol)
   Genes: 1624__SBML_DOT/SBML_DOT__peg_._1459

13. ATP:thymidine 5'-phosphotransferase (rxn01143_c), EC 2.7.1.21
   ATP + Thymidine <-> ADP + H+ + dTMP  (cytosol)
   Genes: 1624__SBML_DOT/SBML_DOT__peg_._1339

14. ATP:dTMP phosphotransferase (rxn01513_c), EC 2.7.4.12, 2.7.4.13, 2.7.4.9
   ATP + H+ + dTMP <-> ADP + dTDP  (cytosol)
   Genes: 1624__SBML_DOT/SBML_DOT__peg_._105

15. ATP:dTDP phosphotransferase (rxn01512_c), EC 2.7.4.6
   ATP + dTDP <-> ADP + TTP  (cytosol)
   Genes: 1624__SBML_DOT/SBML_DOT__peg_._940

16. 2'-Deoxyuridine 5'-diphosphate:oxidized-thioredoxin 2'-oxidoreductase (rxn06075_c), EC 1.17.4.1
   UDP + trdrd -> H2O + dUDP + trdox  (cytosol)
   Genes: 1624__SBML_DOT/SBML_DOT__peg_._113 and 1624__SBML_DOT/SBML_DOT__peg_._114 and 1624__SBML_DOT/SBML_DOT__peg_._115

17. ATP:CDP phosphotransferase (rxn00409_c), EC 2.7.4.6
   ATP + CDP <-> ADP + CTP  (cytosol)
   Genes: 1624__SBML_DOT/SBML_DOT__peg_._940

18. UTP:ammonia ligase(ADP-forming) (rxn00410_c), EC 6.3.4.2
   ATP + NH3 + UTP <-> ADP + Phosphate + CTP + 2 H+  (cytosol)
   Genes: 1624__SBML_DOT/SBML_DOT__peg_._1140 or 1624__SBML_DOT/SBML_DOT__peg_._1103

19. dCMP aminohydrolase (rxn01217_c), EC 3.5.4.12
   H2O + H+ + dCMP -> NH3 + dUMP  (cytosol)
   Genes: 1624__SBML_DOT/SBML_DOT__peg_._1430

20. Orotidine-5'-phosphate:diphosphate phospho-alpha-D-ribosyl-transferase (rxn01362_c), EC 2.4.2.10
   PRPP + Orotate -> PPi + H+ + Orotidylic acid  (cytosol)
   Genes: 1624__SBML_DOT/SBML_DOT__peg_._1518 or 1624__SBML_DOT/SBML_DOT__peg_._1418

21. orotidine-5'-phosphate carboxy-lyase (UMP-forming) (rxn00710_c), EC 4.1.1.23
   H+ + Orotidylic acid -> CO2 + UMP  (cytosol)
   Genes: 1624__SBML_DOT/SBML_DOT__peg_._1517

22. GTP:uridine 5'-phosphotransferase (rxn00713_c), EC 2.7.1.48
   GTP + Uridine <-> GDP + H+ + UMP  (cytosol)
   Genes: 1624__SBML_DOT/SBML_DOT__peg_._1501

23. ATP:UMP phosphotransferase (rxn00119_c), EC 2.7.4.14, 2.7.4.22, 2.7.4.4
   ATP + H+ + UMP <-> ADP + UDP  (cytosol)
   Genes: 1624__SBML_DOT/SBML_DOT__peg_._318 or 1624__SBML_DOT/SBML_DOT__peg_._1360

24. ATP:uridine 5'-phosphotransferase (rxn00709_c), EC 2.7.1.48
   ATP + Uridine <-> ADP + H+ + UMP  (cytosol)
   Genes: 1624__SBML_DOT/SBML_DOT__peg_._1501

25. ITP:uridine 5'-phosphotransferase (rxn00715_c), EC 2.7.1.48
   ITP + Uridine <-> H+ + IDP + UMP  (cytosol)
   Genes: 1624__SBML_DOT/SBML_DOT__peg_._1501

26. ITP:cytidine 5'-phosphotransferase (rxn00707_c), EC 2.7.1.48
   ITP + Cytidine <-> CMP + H+ + IDP  (cytosol)
   Genes: 1624__SBML_DOT/SBML_DOT__peg_._1592

27. (S)-Dihydroorotate amidohydrolase (rxn01465_c), EC 3.5.2.3
   H2O + S-Dihydroorotate <-> H+ + N-Carbamoyl-L-aspartate  (cytosol)
   Genes: 1624__SBML_DOT/SBML_DOT__peg_._1043

28. GTP:cytidine 5'-phosphotransferase (rxn00369_c), EC 2.7.1.-, 2.7.1.48
   GTP + Cytidine <-> GDP + CMP + H+  (cytosol)
   Genes: 1624__SBML_DOT/SBML_DOT__peg_._1501

29. hydrogen-carbonate:L-glutamine amido-ligase (ADP-forming, carbamate-phosphorylating) (rxn00414_c), EC 6.3.5.5
   H2O + 2 ATP + L-Glutamine + H2CO3 -> 2 ADP + Phosphate + L-Glutamate + 2 H+ + Carbamoylphosphate  (cytosol)
   Genes: (1624__SBML_DOT/SBML_DOT__peg_._1044 or 1624__SBML_DOT/SBML_DOT__peg_._1515) and (1624__SBML_DOT/SBML_DOT__peg_._1045 or 1624__SBML_DOT/SBML_DOT__peg_._1516)

30. Carbamoyl-phosphate:L-aspartate carbamoyltransferase (rxn01018_c), EC 2.1.3.2
   L-Aspartate + Carbamoylphosphate -> Phosphate + H+ + N-Carbamoyl-L-aspartate  (cytosol)
   Genes: 1624__SBML_DOT/SBML_DOT__peg_._1042

31. ATP:cytidine 5'-phosphotransferase (rxn00365_c), EC 2.7.1.-, 2.7.1.213, 2.7.1.48
   ATP + Cytidine <-> ADP + CMP + H+  (cytosol)
   Genes: 1624__SBML_DOT/SBML_DOT__peg_._1501

32. Deoxycytidine aminohydrolase (rxn01800_c), EC 3.5.4.14, 3.5.4.5
   H2O + H+ + Deoxycytidine -> NH3 + Deoxyuridine  (cytosol)
   Genes: 1624__SBML_DOT/SBML_DOT__peg_._1285

33. Cytidine aminohydrolase (rxn01368_c), EC 3.5.4.5
   H2O + H+ + Cytidine -> NH3 + Uridine  (cytosol)
   Genes: 1624__SBML_DOT/SBML_DOT__peg_._1285

34. Uridine:phosphate alpha-D-ribosyltransferase (rxn01366_c), EC 2.4.2.2, 2.4.2.3
   Phosphate + Uridine <-> Uracil + Ribose 1-phosphate  (cytosol)
   Genes: 1624__SBML_DOT/SBML_DOT__peg_._1116

35. uracil hydro-lyase (adding D-ribose 5-phosphate;pseudouridine-5'-phosphate-forming) (rxn00776_c), EC 3.2.-.-, 4.2.1.70
   Uracil + ribose-5-phosphate -> H2O + Pseudouridine 5'-phosphate  (cytosol)
   Genes: 1624__SBML_DOT/SBML_DOT__peg_._1197 and 1624__SBML_DOT/SBML_DOT__peg_._1512 and 1624__SBML_DOT/SBML_DOT__peg_._1630

36. UMP:diphosphate phospho-alpha-D-ribosyltransferase (rxn00711_c), EC 2.4.2.9
   Uracil + PRPP -> PPi + H+ + UMP  (cytosol)
   Genes: 1624__SBML_DOT/SBML_DOT__peg_._1343 and 1624__SBML_DOT/SBML_DOT__peg_._1513

37. ATP:UDP phosphotransferase (rxn00117_c), EC 2.7.4.6
   ATP + UDP <-> ADP + UTP  (cytosol)
   Genes: 1624__SBML_DOT/SBML_DOT__peg_._940

38. UTP:L-glutamine amido-ligase (ADP-forming) (rxn00412_c), EC 6.3.4.2
   H2O + ATP + L-Glutamine + UTP -> ADP + Phosphate + L-Glutamate + CTP + 2 H+  (cytosol)
   Genes: 1624__SBML_DOT/SBML_DOT__peg_._1140 or 1624__SBML_DOT/SBML_DOT__peg_._1103

39. UTP:cytidine 5'-phosphotransferase (rxn00368_c), EC 2.7.1.48
   UTP + Cytidine <-> UDP + CMP + H+  (cytosol)
   Genes: 1624__SBML_DOT/SBML_DOT__peg_._1501